One subsystem of EMBL GEMs Shigella dysenteriae Sd197, a genome-scale metabolic model of Shigella dysenteriae Sd197: 16 reactions and 20 genes.
The model file names no subsystems; reactions are grouped by the subsystem or pathway that their identifiers have in BiGG, VMH, KEGG or MetaCyc, so a group may be only a fragment of its pathway.

1. Dihydroxy-acid dehydratase (2,3-dihydroxy-3-methylbutanoate), EC 4.2.1.9
   (R)-2,3-Dihydroxy-3-methylbutanoate => 3-Methyl-2-oxobutanoate + H2O  (cytosol)
   Genes: YP_405396.1

2. 2-isopropylmalate synthase, EC 2.3.3.13
   3-Methyl-2-oxobutanoate + Acetyl-CoA + H2O => 3-Carboxy-3-hydroxy-4-methylpentanoate + CoA + H+  (cytosol)
   Genes: YP_401826.1

3. 2-isopropylmalate hydratase, EC 4.2.1.33
   2-Isopropylmaleate + H2O <=> 3-Carboxy-3-hydroxy-4-methylpentanoate  (cytosol)
   Genes: YP_401823.1 and YP_401824.1

4. Valine transaminase, EC 2.6.1.6
   2-Oxoglutarate + L-Valine <=> 3-Methyl-2-oxobutanoate + L-Glutamate  (cytosol)
   Genes: YP_405397.1

5. Valine-pyruvate aminotransferase, EC 2.6.1.66
   3-Methyl-2-oxobutanoate + L-Alanine => Pyruvate + L-Valine  (cytosol)
   Genes: YP_402383.1 or YP_405159.1

6. 2-aceto-2-hydroxybutanoate synthase, EC 2.2.1.6
   2-Oxobutanoate + H+ + Pyruvate => (S)-2-Aceto-2-hydroxybutanoate + CO2  (cytosol)
   Genes: (YP_401831.1 and YP_401832.1) or (YP_405398.1 and YP_405399.1) or (YP_405554.1 and YP_405555.1)

7. Ketol-acid reductoisomerase (2-Acetolactate), EC 1.1.1.86
   (S)-2-Aceto-2-hydroxybutanoate + H+ + NADPH <=> (R)-2,3-Dihydroxy-3-methylpentanoate + NADP+  (cytosol)
   Genes: YP_405393.1

8. Dihydroxy-acid dehydratase (2,3-dihydroxy-3-methylpentanoate), EC 4.2.1.9
   (R)-2,3-Dihydroxy-3-methylpentanoate => (S)-3-Methyl-2-oxopentanoate + H2O  (cytosol)
   Genes: YP_405396.1

9. Isoleucine transaminase, EC 2.6.1.42
   2-Oxoglutarate + L-Isoleucine <=> (S)-3-Methyl-2-oxopentanoate + L-Glutamate  (cytosol)
   Genes: YP_405397.1

10. Leucine transaminase (irreversible), EC 2.6.1.67
   4-Methyl-2-oxopentanoate + L-Glutamate => 2-Oxoglutarate + L-Leucine  (cytosol)
   Genes: YP_405397.1 or YP_405885.1

11. Acetolactate synthase, EC 2.2.1.6
   H+ + 2 Pyruvate => (S)-2-Acetolactate + CO2  (cytosol)
   Genes: (YP_401831.1 and YP_401832.1) or (YP_405398.1 and YP_405399.1) or (YP_405554.1 and YP_405555.1)

12. Ketol-acid reductoisomerase (2,3-dihydroxy-3-methylbutanoate), EC 1.1.1.86
   (R)-2,3-Dihydroxy-3-methylbutanoate + NADP+ <=> (S)-2-Acetolactate + H+ + NADPH  (cytosol)
   Genes: YP_405393.1

13. 3-isopropylmalate dehydrogenase, EC 1.1.1.85
   3-Carboxy-2-hydroxy-4-methylpentanoate + NAD+ => 3-Carboxy-4-methyl-2-oxopentanoate + H+ + NADH  (cytosol)
   Genes: YP_401825.2

14. 2-Oxo-4-methyl-3-carboxypentanoate decarboxylation, EC 1.1.1.85
   3-Carboxy-4-methyl-2-oxopentanoate + H+ => 4-Methyl-2-oxopentanoate + CO2  (cytosol)
   Genes: YP_401825.2 (can also be spontaneous)

15. 3-isopropylmalate dehydratase, EC 4.2.1.33
   3-Carboxy-2-hydroxy-4-methylpentanoate <=> 2-Isopropylmaleate + H2O  (cytosol)
   Genes: YP_401823.1 and YP_401824.1

16. L-threonine deaminase, EC 4.3.1.19
   L-Threonine => 2-Oxobutanoate + Ammonium  (cytosol)
   Genes: YP_403331.1 or YP_404525.1 or YP_404796.1 or YP_405395.1

Subsystem: Valine, leucine, and isoleucine metabolism